One subsystem of CP022562 (sDiegoMart/coralme), a genome-scale metabolic model of an organism or community that the file does not name: 7 reactions and 7 genes.
The model file names no subsystems; reactions are grouped by the subsystem or pathway that their identifiers have in BiGG, VMH, KEGG or MetaCyc, so a group may be only a fragment of its pathway.

1. Histidyl-tRNA synthetase, EC 6.1.1.21
   ATP + L-Histidine + TRNA(His) -> AMP + Diphosphate + L-Histidyl-tRNA(His)  (cytosol)
   Genes: G_PA14_14890

2. Methionyl-tRNA synthetase, EC 6.1.1.10
   ATP + L-Methionine + TRNA(Met) -> AMP + Diphosphate + L-Methionyl-tRNA (Met)  (cytosol)
   Genes: G_PA14_19050

3. Tryptophanyl-tRNA synthetase, EC 6.1.1.2
   ATP + L-Tryptophan + TRNA(Trp) -> AMP + Diphosphate + L-Tryptophanyl-tRNA(Trp)  (cytosol)
   Genes: G_PA14_57670

4. Leucyl-tRNA synthetase, EC 6.1.1.4
   ATP + L-Leucine + TRNA(Leu) -> AMP + Diphosphate + L-Leucyl-tRNA(Leu)  (cytosol)
   Genes: G_PA14_12230

5. Tyrosyl-tRNA synthetase, EC 6.1.1.1
   ATP + L-Tyrosine + TRNA(Tyr) -> AMP + Diphosphate + L-Tyrosyl-tRNA(Tyr)  (cytosol)
   Genes: G_PA14_08560

6. Arginyl-tRNA synthetase, EC 6.1.1.19
   ATP + L-Arginine + TRNA(Arg) -> AMP + Diphosphate + L-Arginyl-tRNA(Arg)  (cytosol)
   Genes: G_PA14_66750

7. Threonyl-tRNA synthetase, EC 6.1.1.3
   ATP + L-Threonine + TRNA(Thr) -> AMP + Diphosphate + L-Threonyl-tRNA(Thr)  (cytosol)
   Genes: G_PA14_28650

Genes: G_PA14_14890, G_PA14_19050, G_PA14_57670, G_PA14_12230, G_PA14_08560, G_PA14_66750, G_PA14_28650

Subsystem: tRNA charging